C_beijerinckii_13821 (DriesClose/Validation-PaRMMoSaHN): (5Z)-dodecenoate biosynthesis II
Organism: an organism or community that the file does not name
56 reactions and 11 genes.

1. Dodecanoyl-[acyl-carrier protein]:malonyl-CoA C-acyltransferase(decarboxylating, oxoacyl- and enoyl-reducing), EC 1.3.1.9
   H+ + NADH + (2E)-Dodecenoyl-[acp] → NAD + Dodecanoyl-ACP  (cytosol)
   Genes: EGBHEG_01665 or EGBHEG_01720

2. dodecanoyl-[acyl-carrier-protein]:malonyl-[acyl-carrier-protein] C-acyltransferase (decarboxylating), EC 2.3.1.179, 2.3.1.41
   H+ + Dodecanoyl-ACP + Malonyl-acyl-carrierprotein- → CO2 + 3-oxotetradecanoyl-acp + ACP  (cytosol)
   Genes: EGBHEG_01720 or EGBHEG_11405 or EGBHEG_18875 or EGBHEG_18895 or EGBHEG_25505 or EGBHEG_25510 or EGBHEG_25580

3. (3R)-3-Hydroxytetradecanoyl-[acyl-carrier-protein]:NADP+ oxidoreductase, EC 2.3.1.86
   NADP + HMA ⇌ H+ + NADPH + 3-oxotetradecanoyl-acp  (cytosol)
   Genes: EGBHEG_01720 or EGBHEG_12445 or EGBHEG_14800

4. (3R)-3-Hydroxybutanoyl-[acyl-carrier-protein] hydro-lyase, EC 4.2.1.59, 4.2.1.58, 4.2.1.60, 4.2.1.61
   (R)-3-Hydroxybutanoyl-[acyl-carrier protein] → H2O + But-2-enoyl-[acyl-carrier protein]  (cytosol)
   Genes: EGBHEG_18905

5. Butyryl-[acyl-carrier protein]:malonyl-CoA C-acyltransferase(decarboxylating, oxoacyl- and enoyl-reducing), EC 1.3.1.9
   H+ + NADH + But-2-enoyl-[acyl-carrier protein] → NAD + Butyryl-ACP  (cytosol)
   Genes: EGBHEG_01665 or EGBHEG_01720

6. butyryl-[acyl-carrier protein]:malonyl-[acyl-carrier-protein] C-acyltransferase (decarboxylating), EC 2.3.1.179, 2.3.1.41
   H+ + Butyryl-ACP + Malonyl-acyl-carrierprotein- → CO2 + 3-Oxohexanoyl-[acp] + ACP  (cytosol)
   Genes: EGBHEG_01720 or EGBHEG_11405 or EGBHEG_18875 or EGBHEG_18895 or EGBHEG_25505 or EGBHEG_25510 or EGBHEG_25580

7. (3R)-3-Hydroxyhexanoyl-[acyl-carrier-protein]:NADP+ oxidoreductase, EC 2.3.1.86
   NADP + D-3-Hydroxyhexanoyl-[acp] ⇌ H+ + NADPH + 3-Oxohexanoyl-[acp]  (cytosol)
   Genes: EGBHEG_01720 or EGBHEG_12445 or EGBHEG_14800

8. 3-hydroxyacyl-[acyl-carrier-protein] dehydratase (n-C4:0), EC 4.2.1.59, 4.2.1.58, 4.2.1.60, 4.2.1.61
   (R)-3-Hydroxyacyl-[acyl-carrier protein] ⇌ H2O + But-2-enoyl-[acyl-carrier protein]  (cytosol)
   Genes: EGBHEG_18905

9. (3R)-3-Hydroxybutanoyl-[acyl-carrier-protein] hydro-lyase, EC 2.3.1.86
   D-3-Hydroxyhexanoyl-[acp] ⇌ H2O + (2E)-Hexenoyl-[acp]  (cytosol)
   Genes: EGBHEG_01720 or EGBHEG_18905

10. Hexanoyl-[acyl-carrier protein]:malonyl-CoA C-acyltransferase(decarboxylating, oxoacyl- and enoyl-reducing), EC 1.3.1.9
   H+ + NADH + (2E)-Hexenoyl-[acp] → NAD + Hexanoyl-ACP  (cytosol)
   Genes: EGBHEG_01665 or EGBHEG_01720

11. hexanoyl-[acyl-carrier protein]:malonyl-[acyl-carrier-protein] C-acyltransferase (decarboxylating), EC 2.3.1.179, 2.3.1.41
   H+ + Hexanoyl-ACP + Malonyl-acyl-carrierprotein- → CO2 + 3-oxooctanoyl-acp + ACP  (cytosol)
   Genes: EGBHEG_01720 or EGBHEG_11405 or EGBHEG_18875 or EGBHEG_18895 or EGBHEG_25505 or EGBHEG_25510 or EGBHEG_25580

12. (3R)-3-Hydroxyoctanoyl-[acyl-carrier-protein]:NADP+ oxidoreductase, EC 2.3.1.86
   NADP + (R)-3-Hydroxyoctanoyl-[acyl-carrier protein] ⇌ H+ + NADPH + 3-oxooctanoyl-acp  (cytosol)
   Genes: EGBHEG_01720 or EGBHEG_12445 or EGBHEG_14800

13. (3R)-3-Hydroxypalmitoyl-[acyl-carrier-protein] hydro-lyase, EC 2.3.1.86
   R-3-hydroxypalmitoyl-acyl-carrierprotein- ⇌ H2O + (2E)-Hexadecenoyl-[acp]  (cytosol)
   Genes: EGBHEG_01720 or EGBHEG_18905

14. Hexadecanoyl-[acyl-carrier protein]:malonyl-CoA C-acyltransferase(decarboxylating, oxoacyl- and enoyl-reducing), EC 1.3.1.9
   H+ + NADH + (2E)-Hexadecenoyl-[acp] → NAD + hexadecanoyl-acp  (cytosol)
   Genes: EGBHEG_01665 or EGBHEG_01720

15. trans hexadecenoyl-[acp] reductase, EC 1.3.1.9
   H+ + NADH + (2E)-Hexadecenoyl-[acp] → NAD + Palmitoyl-ACP  (cytosol)
   Genes: EGBHEG_01665

16. 3-oxoacyl-[acyl-carrier-protein] synthase (n-C18:0), EC 2.3.1.179, 2.3.1.41
   H+ + Malonyl-acyl-carrierprotein- + Palmitoyl-ACP → CO2 + ACP + 3-Oxooctadecanoyl-[acyl-carrier protein]  (cytosol)
   Genes: EGBHEG_11405 or EGBHEG_18895 or EGBHEG_25505 or EGBHEG_25510

17. 3-oxoacyl-[acyl-carrier-protein] reductase (n-C18:0), EC 1.1.1.100
   H+ + NADPH + 3-Oxooctadecanoyl-[acyl-carrier protein] ⇌ NADP + R-3-Hydroxyoctadecanoyl-acyl-carrierprotein-  (cytosol)
   Genes: EGBHEG_12445 or EGBHEG_14800

18. 3-hydroxyacyl-[acyl-carrier-protein] dehydratase (n-C18:0), EC 4.2.1.59, 4.2.1.58, 4.2.1.60, 4.2.1.61
   R-3-Hydroxyoctadecanoyl-acyl-carrierprotein- → H2O + trans-octadec-2-enoyl-[acyl-carrier protein]  (cytosol)
   Genes: EGBHEG_18905

19. (3R)-3-Hydroxybutanoyl-[acyl-carrier-protein] hydro-lyase, EC 2.3.1.86
   (R)-3-Hydroxyoctanoyl-[acyl-carrier protein] → H2O + (2E)-Octenoyl-[acp]  (cytosol)
   Genes: EGBHEG_01720 or EGBHEG_18905

20. Octanoyl-[acyl-carrier protein]:malonyl-CoA C-acyltransferase(decarboxylating, oxoacyl- and enoyl-reducing), EC 1.3.1.9
   H+ + NADH + (2E)-Octenoyl-[acp] → NAD + Octanoyl-ACP  (cytosol)
   Genes: EGBHEG_01665 or EGBHEG_01720

21. Octanoyl-[acyl-carrier protein]:malonyl-[acyl-carrier-protein] C-acyltransferase (decarboxylating), EC 2.3.1.179, 2.3.1.41
   H+ + Octanoyl-ACP + Malonyl-acyl-carrierprotein- → CO2 + 3-oxodecanoyl-acp + ACP  (cytosol)
   Genes: EGBHEG_01720 or EGBHEG_11405 or EGBHEG_18875 or EGBHEG_18895 or EGBHEG_25505 or EGBHEG_25510 or EGBHEG_25580

22. (3R)-3-Hydroxydecanoyl-[acyl-carrier-protein]:NADP+ oxidoreductase, EC 2.3.1.86
   H+ + NADPH + 3-oxodecanoyl-acp → NADP + (R)-3-Hydroxydecanoyl-[acyl-carrier protein]  (cytosol)
   Genes: EGBHEG_01720 or EGBHEG_12445 or EGBHEG_14800

23. (3R)-3-Hydroxybutanoyl-[acyl-carrier-protein] hydro-lyase, EC 2.3.1.86
   (R)-3-Hydroxydecanoyl-[acyl-carrier protein] ⇌ H2O + (2E)-Decenoyl-[acp]  (cytosol)
   Genes: EGBHEG_01720 or EGBHEG_18905

24. Decanoyl-[acyl-carrier protein]:malonyl-CoA C-acyltransferase(decarboxylating, oxoacyl- and enoyl-reducing), EC 1.3.1.9
   H+ + NADH + (2E)-Decenoyl-[acp] → NAD + Decanoyl-ACP  (cytosol)
   Genes: EGBHEG_01665 or EGBHEG_01720

25. Decanoyl-[acyl-carrier protein]:malonyl-[acyl-carrier-protein] C-acyltransferase (decarboxylating), EC 2.3.1.179, 2.3.1.41
   H+ + Decanoyl-ACP + Malonyl-acyl-carrierprotein- → CO2 + 3-oxododecanoyl-acp + ACP  (cytosol)
   Genes: EGBHEG_01720 or EGBHEG_11405 or EGBHEG_18875 or EGBHEG_18895 or EGBHEG_25505 or EGBHEG_25510 or EGBHEG_25580

26. (3R)-3-Hydroxydodecanoyl-[acyl-carrier-protein]:NADP+ oxidoreductase, EC 2.3.1.86
   NADP + D-3-Hydroxydodecanoyl-[acp] ⇌ H+ + NADPH + 3-oxododecanoyl-acp  (cytosol)
   Genes: EGBHEG_01720 or EGBHEG_12445 or EGBHEG_14800

27. (3R)-3-Hydroxypalmitoyl-[acyl-carrier-protein] hydro-lyase, EC 2.3.1.86
   HMA ⇌ H2O + (2E)-Tetradecenoyl-[acp]  (cytosol)
   Genes: EGBHEG_01720 or EGBHEG_18905

28. Tetradecanoyl-[acyl-carrier protein]:malonyl-CoA C-acyltransferase(decarboxylating, oxoacyl- and enoyl-reducing), EC 1.3.1.9
   H+ + NADH + (2E)-Tetradecenoyl-[acp] → NAD + Myristoyl-ACP  (cytosol)
   Genes: EGBHEG_01665 or EGBHEG_01720

29. Tetradecanoyl-[acyl-carrier protein]:malonyl-[acyl-carrier-protein] C-acyltransferase (decarboxylating), EC 2.3.1.179, 2.3.1.41
   H+ + Myristoyl-ACP + Malonyl-acyl-carrierprotein- → CO2 + 3-oxohexadecanoyl-acp + ACP  (cytosol)
   Genes: EGBHEG_01720 or EGBHEG_11405 or EGBHEG_18875 or EGBHEG_18895 or EGBHEG_25505 or EGBHEG_25510 or EGBHEG_25580

30. (3R)-3-Hydroxypalmitoyl-[acyl-carrier-protein]:NADP+ oxidoreductase, EC 2.3.1.86
   NADP + R-3-hydroxypalmitoyl-acyl-carrierprotein- ⇌ H+ + NADPH + 3-oxohexadecanoyl-acp  (cytosol)
   Genes: EGBHEG_01720 or EGBHEG_12445 or EGBHEG_14800

31. (3R)-3-Hydroxybutanoyl-[acyl-carrier protein]:NADP+ oxidoreductase, EC 2.3.1.86
   NADP + (R)-3-Hydroxybutanoyl-[acyl-carrier protein] ⇌ H+ + NADPH + Acetoacetyl-ACP  (cytosol)
   Genes: EGBHEG_01720 or EGBHEG_12445 or EGBHEG_14800

32. Acyl-[acyl-carrier-protein]:malonyl-[acyl-carrier-protein] C-acyltransferase (decarboxylating), EC 2.3.1.179, 2.3.1.41
   H+ + Malonyl-acyl-carrierprotein- + Acetyl-ACP → CO2 + Acetoacetyl-ACP + ACP  (cytosol)
   Genes: EGBHEG_01720 or EGBHEG_11405 or EGBHEG_18875 or EGBHEG_18895 or EGBHEG_25505 or EGBHEG_25510 or EGBHEG_25580

33. acyl-[acyl-carrier-protein]:NAD+ oxidoreductase, EC 1.3.1.9
   H+ + NADH + trans-2,3-Dehydroacyl-[acyl-carrier protein] → NAD + Acyl-[acyl-carrier protein]  (cytosol)
   Genes: EGBHEG_01665

34. (3R)-3-Hydroxypalmitoyl-[acyl-carrier protein] hydro-lyase, EC 4.2.1.59, 4.2.1.58, 4.2.1.60, 4.2.1.61
   R-3-hydroxypalmitoyl-acyl-carrierprotein- ⇌ H2O + 2-Hexadecenoyl-[acyl-carrier protein]  (cytosol)
   Genes: EGBHEG_18905

35. rxn07579, EC 1.3.1.9
   H+ + NADH + (2E)-Octadecenoyl-[acp] → NAD + Stearoyl-[acyl-carrier protein]  (cytosol)
   Genes: EGBHEG_01665

36. 3-oxoacyl-[acyl-carrier-protein] synthase (n-C12:1), EC 2.3.1.179, 2.3.1.41
   H+ + Malonyl-acyl-carrierprotein- + cis-dec-3-enoyl-[acyl-carrier protein] → CO2 + ACP + 3-oxo-cis-dodec-5-enoyl-[acyl-carrier protein]  (cytosol)
   Genes: EGBHEG_11405 or EGBHEG_18895 or EGBHEG_25505 or EGBHEG_25510

37. 3-oxoacyl-[acyl-carrier-protein] reductase (n-C12:1), EC 1.1.1.100
   H+ + NADPH + 3-oxo-cis-dodec-5-enoyl-[acyl-carrier protein] ⇌ NADP + (R)-3-hydroxy-cis-dodec-5-enoyl-[acyl-carrier protein]  (cytosol)
   Genes: EGBHEG_12445 or EGBHEG_14800

38. 3-hydroxyacyl-[acyl-carrier-protein] dehydratase (n-C12:1), EC 4.2.1.59, 4.2.1.58, 4.2.1.60, 4.2.1.61
   (R)-3-hydroxy-cis-dodec-5-enoyl-[acyl-carrier protein] → H2O + trans-3-cis-5-dodecenoyl-[acyl-carrier protein]  (cytosol)
   Genes: EGBHEG_18905

39. enoyl-[acyl-carrier-protein] reductase (NADH) (n-C12:1), EC 1.3.1.9
   H+ + NADH + trans-3-cis-5-dodecenoyl-[acyl-carrier protein] ⇌ NAD + cis-dodec-5-enoyl-[acyl-carrier protein]  (cytosol)
   Genes: EGBHEG_01665

40. 3-oxoacyl-[acyl-carrier-protein] synthase (n-C14:1), EC 2.3.1.179, 2.3.1.41
   H+ + Malonyl-acyl-carrierprotein- + cis-dodec-5-enoyl-[acyl-carrier protein] → CO2 + ACP + 3-oxo-cis-myristol-7-eoyl-[acyl-carrier protein]  (cytosol)
   Genes: EGBHEG_11405 or EGBHEG_18895 or EGBHEG_25505 or EGBHEG_25510

41. 3-oxoacyl-[acyl-carrier-protein] reductase (n-C14:1), EC 1.1.1.100
   H+ + NADPH + 3-oxo-cis-myristol-7-eoyl-[acyl-carrier protein] ⇌ NADP + (R)-3-hydroxy-cis-myristol-7-eoyl-[acyl-carrier protein]  (cytosol)
   Genes: EGBHEG_12445 or EGBHEG_14800

42. 3-hydroxyacyl-[acyl-carrier-protein] dehydratase (n-C14:1), EC 4.2.1.59, 4.2.1.58, 4.2.1.60, 4.2.1.61
   (R)-3-hydroxy-cis-myristol-7-eoyl-[acyl-carrier protein] → H2O + trans-3-cis-7-myristoleoyl-[acyl-carrier protein]  (cytosol)
   Genes: EGBHEG_18905

43. enoyl-[acyl-carrier-protein] reductase (NADH) (n-C14:1), EC 1.3.1.9
   H+ + NADH + trans-3-cis-7-myristoleoyl-[acyl-carrier protein] ⇌ NAD + Tetradecenoyl-ACP  (cytosol)
   Genes: EGBHEG_01665

44. 3-oxoacyl-[acyl-carrier-protein] synthase (n-C16:1), EC 2.3.1.179, 2.3.1.41
   H+ + Malonyl-acyl-carrierprotein- + Tetradecenoyl-ACP → CO2 + ACP + 3-oxo-cis-palm-9-eoyl-[acyl-carrier protein]  (cytosol)
   Genes: EGBHEG_11405 or EGBHEG_18895 or EGBHEG_25505 or EGBHEG_25510

45. 3-oxoacyl-[acyl-carrier-protein] reductase (n-C16:1), EC 1.1.1.100
   H+ + NADPH + 3-oxo-cis-palm-9-eoyl-[acyl-carrier protein] ⇌ NADP + (R)-3-hydroxy-cis-palm-9-eoyl-[acyl-carrier protein]  (cytosol)
   Genes: EGBHEG_12445 or EGBHEG_14800

46. 3-hydroxyacyl-[acyl-carrier-protein] dehydratase (n-C16:1), EC 4.2.1.59, 4.2.1.58, 4.2.1.60, 4.2.1.61
   (R)-3-hydroxy-cis-palm-9-eoyl-[acyl-carrier protein] → H2O + trans-3-cis-9-palmitoleoyl-[acyl-carrier protein]  (cytosol)
   Genes: EGBHEG_18905

47. enoyl-[acyl-carrier-protein] reductase (NADH) (n-C16:1), EC 1.3.1.9
   H+ + NADH + trans-3-cis-9-palmitoleoyl-[acyl-carrier protein] ⇌ NAD + Hexadecenoyl-ACP  (cytosol)
   Genes: EGBHEG_01665

48. 3-oxoacyl-[acyl-carrier-protein] synthase (n-C18:1), EC 2.3.1.179, 2.3.1.41
   H+ + Malonyl-acyl-carrierprotein- + Hexadecenoyl-ACP → CO2 + ACP + 3-oxo-cis-vacc-11-enoyl-[acyl-carrier protein]  (cytosol)
   Genes: EGBHEG_11405 or EGBHEG_18895 or EGBHEG_25505 or EGBHEG_25510

49. 3-oxoacyl-[acyl-carrier-protein] reductase (n-C18:1), EC 1.1.1.100
   H+ + NADPH + 3-oxo-cis-vacc-11-enoyl-[acyl-carrier protein] ⇌ NADP + (R)-3-hydroxy-cis-vacc-11-enoyl-[acyl-carrier protein]  (cytosol)
   Genes: EGBHEG_12445 or EGBHEG_14800

50. 3-hydroxyacyl-[acyl-carrier-protein] dehydratase (n-C18:1), EC 4.2.1.59, 4.2.1.58, 4.2.1.60, 4.2.1.61
   (R)-3-hydroxy-cis-vacc-11-enoyl-[acyl-carrier protein] → H2O + trans-3-cis-11-vacceoyl-[acyl-carrier protein]  (cytosol)
   Genes: EGBHEG_18905

51. enoyl-[acyl-carrier-protein] reductase (NADH) (n-C18:1), EC 1.3.1.9
   H+ + NADH + trans-3-cis-11-vacceoyl-[acyl-carrier protein] ⇌ NAD + Octadecenoyl-ACP  (cytosol)
   Genes: EGBHEG_01665

52. b-ketoacyl synthetase (Iso-C14:0), EC 2.3.1.179, 2.3.1.41
   12 H+ + 8 NADPH + 4 Malonyl-acyl-carrierprotein- + Iso-C6:0 ACP → 4 H2O + 4 CO2 + 8 NADP + 4 ACP + Iso-C14:0 ACP  (cytosol)
   Genes: EGBHEG_11405 or EGBHEG_18895 or EGBHEG_25505 or EGBHEG_25510

53. b-ketoacyl synthetase (Iso-C15:0), EC 2.3.1.179, 2.3.1.41
   12 H+ + 8 NADPH + 4 Malonyl-acyl-carrierprotein- + Iso-C7:0 ACP → 4 H2O + 4 CO2 + 8 NADP + 4 ACP + iso-C15:0 ACP  (cytosol)
   Genes: EGBHEG_11405 or EGBHEG_18895 or EGBHEG_25505 or EGBHEG_25510

54. b-ketoacyl synthetase (C15:0), EC 2.3.1.179, 2.3.1.41
   15 H+ + 10 NADPH + 5 Malonyl-acyl-carrierprotein- + Fatty Acid (n-C5:0 ACP) → 5 H2O + 5 CO2 + 10 NADP + 5 ACP + pentadecanoyl-ACP (n-C15:0ACP)  (cytosol)
   Genes: EGBHEG_11405 or EGBHEG_18895 or EGBHEG_25505 or EGBHEG_25510

55. b-ketoacyl synthetase (Iso-C16:0), EC 2.3.1.179, 2.3.1.41
   15 H+ + 10 NADPH + 5 Malonyl-acyl-carrierprotein- + Iso-C6:0 ACP → 5 H2O + 5 CO2 + 10 NADP + 5 ACP + Iso-C16:0 ACP  (cytosol)
   Genes: EGBHEG_11405 or EGBHEG_18895 or EGBHEG_25505 or EGBHEG_25510

56. b-ketoacyl synthetase (C17:0), EC 2.3.1.179, 2.3.1.41
   18 H+ + 12 NADPH + 6 Malonyl-acyl-carrierprotein- + Fatty Acid (n-C5:0 ACP) → 6 H2O + 6 CO2 + 12 NADP + 6 ACP + heptadecanoyl-ACP (n-C17:0ACP)  (cytosol)
   Genes: EGBHEG_11405 or EGBHEG_18895 or EGBHEG_25505 or EGBHEG_25510